A KEGG organism pathway
Organism: Bacillus albus (Prokaryotes > Bacteria > Bacilli > Bacillus) (part 7 of 8)
Genes are placed on KEGG's reference pathway by orthology. The organism may not use every step.

## Further reactions
  Thiamin diphosphate <=> Thiamin triphosphate. Thiamin diphosphate + ADP <=> Thiamin triphosphate + AMP (R11319, EC 2.7.4.3). Catalysed by adenylate kinase: QRY64_03120.
  1-Phosphatidyl-D-myo-inositol <=> Inositol 1-phosphate. 1-Phosphatidyl-D-myo-inositol + H2O <=> Inositol 1-phosphate + 1,2-Diacyl-sn-glycerol (R03332, EC 3.1.4.3, 4.6.1.13). Catalysed by phospholipase C: QRY64_00755, cerA (QRY64_05730); 1-phosphatidylinositol phosphodiesterase: QRY64_01200, plcA (QRY64_21435).
  Inositol 1-phosphate <=> myo-Inositol. Inositol 1-phosphate + H2O <=> myo-Inositol + Orthophosphate (R01185, EC 3.1.3.25). Catalysed by myo-inositol-1(or 4)-monophosphatase: QRY64_22675.
  myo-Inositol <=> 2,4,6/3,5-Pentahydroxycyclohexanone. myo-Inositol + NAD+ <=> 2,4,6/3,5-Pentahydroxycyclohexanone + NADH + H+ (R01183, EC 1.1.1.18). Catalysed by myo-inositol 2-dehydrogenase / D-chiro-inositol 1-dehydrogenase: iolG (QRY64_01540).
  2,4,6/3,5-Pentahydroxycyclohexanone <=> 3D-3,5/4-Trihydroxycyclohexane-1,2-dione. 2,4,6/3,5-Pentahydroxycyclohexanone <=> 3D-3,5/4-Trihydroxycyclohexane-1,2-dione + H2O (R02782, EC 4.2.1.44). Catalysed by inosose dehydratase: iolE (QRY64_01520).
  3D-3,5/4-Trihydroxycyclohexane-1,2-dione <=> 5-Deoxy-D-glucuronate. 3D-3,5/4-Trihydroxycyclohexane-1,2-dione + H2O <=> 5-Deoxy-D-glucuronate (R08603, EC 3.7.1.22). Catalysed by 3D-(3,5/4)-trihydroxycyclohexane-1,2-dione acylhydrolase (decyclizing): iolD (QRY64_01525).
  5-Deoxy-D-glucuronate <=> 2-Deoxy-5-keto-D-gluconic acid (R08503, EC 5.3.1.30). Catalysed by 5-deoxy-glucuronate isomerase: QRY64_01510.
  Links Menaquinol and Menaquinone. 2 Menaquinol + Oxygen + n H+ <=> 2 Menaquinone + 2 H2O + n H+ (R09492, EC 7.1.1.5). Catalysed by cytochrome aa3-600 menaquinol oxidase subunit II: QRY64_05865; cytochrome aa3-600 menaquinol oxidase subunit I: qoxB (QRY64_05860); cytochrome aa3-600 menaquinol oxidase subunit III: qoxC (QRY64_05855); cytochrome aa3-600 menaquinol oxidase subunit IV: qoxD (QRY64_05850).
  Menaquinone <=> Menaquinol. Menaquinone + H+ + NADH <=> Menaquinol + NAD+ (R02964, EC 1.6.5.2). Catalysed by NAD(P)H dehydrogenase (quinone): QRY64_19185, QRY64_27720.
  2-Polyprenyl-6-methoxy-1,4-benzoquinone <=> 2-Polyprenyl-3-methyl-6-methoxy-1,4-benzoquinone. 2-Polyprenyl-6-methoxy-1,4-benzoquinone + S-Adenosyl-L-methionine <=> 2-Polyprenyl-3-methyl-6-methoxy-1,4-benzoquinone + S-Adenosyl-L-homocysteine (R08774). Catalysed by demethylmenaquinone methyltransferase / 2-methoxy-6-polyprenyl-1,4-benzoquinol methylase: menG.
  Links Ubiquinol and Ubiquinone. 2 Ubiquinol + Oxygen + 4 H+ <=> 2 Ubiquinone + 2 H2O + 4 H+ (R11325, EC 7.1.1.7). Catalysed by cytochrome bd ubiquinol oxidase subunit I: cydA (QRY64_11835), cydA (QRY64_26925), cydA (QRY64_28840); cytochrome bd ubiquinol oxidase subunit II: cydB (QRY64_11840), QRY64_22785, cydB (QRY64_26930), QRY64_28845.
  L-Homocysteine <=> Hydrogen sulfide. L-Homocysteine + H2O <=> Hydrogen sulfide + Ammonia + 2-Oxobutanoate (R01283, EC 4.4.1.2). Catalysed by cystathionine gamma-lyase / homocysteine desulfhydrase: QRY64_24755.
  L-Homocysteine <=> L-Methionine. S-Methyl-L-methionine + L-Homocysteine <=> 2 L-Methionine (R11063, EC 2.1.1.10). Catalysed by homocysteine S-methyltransferase: mmuM (QRY64_01995).
  meso-2,6-Diaminoheptanedioate <=> UDP-N-acetylmuramoyl-L-alanyl-gamma-D-glutamyl-meso-2,6-diaminopimelate. ATP + UDP-N-acetylmuramoyl-L-alanyl-D-glutamate + meso-2,6-Diaminoheptanedioate <=> ADP + Orthophosphate + UDP-N-acetylmuramoyl-L-alanyl-gamma-D-glutamyl-meso-2,6-diaminopimelate (R02788, EC 6.3.2.13). Catalysed by UDP-N-acetylmuramoyl-L-alanyl-D-glutamate--2,6-diaminopimelate ligase: QRY64_15070, murE (QRY64_22460).
  UDP-N-acetylmuramoyl-L-alanyl-gamma-D-glutamyl-meso-2,6-diaminopimelate <=> UDP-N-acetylmuramoyl-L-alanyl-D-glutamyl-6-carboxy-L-lysyl-D-alanyl-D-alanine. ATP + UDP-N-acetylmuramoyl-L-alanyl-gamma-D-glutamyl-meso-2,6-diaminopimelate + D-Alanyl-D-alanine <=> ADP + Orthophosphate + UDP-N-acetylmuramoyl-L-alanyl-D-glutamyl-6-carboxy-L-lysyl-D-alanyl-D-alanine (R04617, EC 6.3.2.10). Catalysed by UDP-N-acetylmuramoyl-tripeptide--D-alanyl-D-alanine ligase: murF (QRY64_03650), murF (QRY64_13340).
  UDP-N-acetylmuramoyl-L-alanyl-D-glutamyl-6-carboxy-L-lysyl-D-alanyl-D-alanine <=> Undecaprenyl-diphospho-N-acetylmuramoyl-L-alanyl-D-glutamyl-meso-2,6-diaminopimeloyl-D-alanyl-D-alanine. UDP-N-acetylmuramoyl-L-alanyl-D-glutamyl-6-carboxy-L-lysyl-D-alanyl-D-alanine + di-trans,poly-cis-Undecaprenyl phosphate <=> UMP + Undecaprenyl-diphospho-N-acetylmuramoyl-L-alanyl-D-glutamyl-meso-2,6-diaminopimeloyl-D-alanyl-D-alanine (R05630, EC 2.7.8.13). Catalysed by phospho-N-acetylmuramoyl-pentapeptide-transferase: mraY (QRY64_22455).
  Undecaprenyl-diphospho-N-acetylmuramoyl-L-alanyl-D-glutamyl-meso-2,6-diaminopimeloyl-D-alanyl-D-alanine <=> Undecaprenyl-diphospho-N-acetylmuramoyl-(N-acetylglucosamine)-L-alanyl-D-glutamyl-meso-2,6-diaminopimeloyl-D-alanyl-D-alanine. Undecaprenyl-diphospho-N-acetylmuramoyl-L-alanyl-D-glutamyl-meso-2,6-diaminopimeloyl-D-alanyl-D-alanine + UDP-N-acetyl-alpha-D-glucosamine <=> Undecaprenyl-diphospho-N-acetylmuramoyl-(N-acetylglucosamine)-L-alanyl-D-glutamyl-meso-2,6-diaminopimeloyl-D-alanyl-D-alanine + UDP (R05032, EC 2.4.1.227). Catalysed by UDP-N-acetylglucosamine--N-acetylmuramyl-(pentapeptide) pyrophosphoryl-undecaprenol N-acetylglucosamine transferase: QRY64_21350, murG (QRY64_22440), murG (QRY64_24185).
  Sucrose <=> D-Glucose + D-Fructose. Sucrose + H2O <=> D-Fructose + D-Glucose (R00801, EC 3.2.1.10, 3.2.1.20, 3.2.1.26). Catalysed by oligo-1,6-glucosidase: malL; alpha-glucosidase: QRY64_04460; beta-fructofuranosidase: QRY64_06220.
  alpha,alpha'-Trehalose 6-phosphate <=> D-Glucose. H2O + alpha,alpha'-Trehalose 6-phosphate <=> D-Glucose + D-Glucose 6-phosphate (R00837, EC 3.2.1.93). Catalysed by trehalose-6-phosphate hydrolase: treC (QRY64_05505).
  D-Glucuronolactone <=> D-Glucarate. D-Glucuronolactone + NAD+ + 2 H2O <=> D-Glucarate + NADH + H+ (R02957, EC 1.2.1.3). Catalysed by aldehyde dehydrogenase (NAD+): QRY64_08855, QRY64_16255, dhaS.
  O-Succinyl-L-homoserine <=> 2-Oxobutanoate. O-Succinyl-L-homoserine + H2O <=> 2-Oxobutanoate + Succinate + Ammonia (R00999, EC 2.5.1.48). Catalysed by cystathionine gamma-synthase: metI.
  O-Succinyl-L-homoserine <=> L-Homocysteine. O-Succinyl-L-homoserine + Hydrogen sulfide <=> L-Homocysteine + Succinate (R01288, EC 2.5.1.48). Catalysed by cystathionine gamma-synthase: metI.
  Indole-3-acetaldehyde <=> Indole-3-acetate. Indole-3-acetaldehyde + NAD+ + H2O <=> Indole-3-acetate + NADH + H+ (R02678, EC 1.2.1.3). Catalysed by aldehyde dehydrogenase (NAD+): QRY64_08855, QRY64_16255, dhaS.
  L-Tryptophan <=> Indolepyruvate. L-Tryptophan + H2O + Oxygen <=> Indolepyruvate + Ammonia + Hydrogen peroxide (R00677, EC 1.4.3.2). Catalysed by L-amino-acid oxidase: QRY64_11750, QRY64_12210.
  (Indol-3-yl)acetamide <=> Indole-3-acetate. (Indol-3-yl)acetamide + H2O <=> Indole-3-acetate + Ammonia (R03096, EC 3.5.1.4). Catalysed by amidase: QRY64_12500.
  L-Formylkynurenine <=> Formylanthranilate. L-Formylkynurenine + H2O <=> Formylanthranilate + L-Alanine (R03936, EC 3.7.1.3). Catalysed by kynureninase: kynU.
  Formylanthranilate <=> Anthranilate. Formylanthranilate + H2O <=> Formate + Anthranilate (R00988, EC 3.5.1.9). Catalysed by arylformamidase: kynB.
  Anthranilate <=> L-Kynurenine. L-Kynurenine + H2O <=> Anthranilate + L-Alanine (R00987, EC 3.7.1.3). Catalysed by kynureninase: kynU.
  3-Hydroxyanthranilate <=> Cinnavalininate. 2 3-Hydroxyanthranilate + 4 Oxygen <=> Cinnavalininate + 2 Superoxide + 2 Hydrogen peroxide + 2 H+ (R02670, EC 1.11.1.6). Catalysed by catalase: katB (QRY64_08275), QRY64_17215.
  Nicotinate D-ribonucleotide <=> Nicotinate. Nicotinate D-ribonucleotide + Diphosphate + ADP + Orthophosphate <=> Nicotinate + 5-Phospho-alpha-D-ribose 1-diphosphate + ATP + H2O + H+ (R01724, EC 6.3.4.21). Catalysed by nicotinate phosphoribosyltransferase: QRY64_05335, QRY64_26390.
  Nicotinate D-ribonucleotide <=> Nicotinate D-ribonucleoside. Nicotinate D-ribonucleotide + H2O <=> Nicotinate D-ribonucleoside + Orthophosphate (R03346, EC 3.1.3.5). Catalysed by 5'-nucleotidase: QRY64_23435; 5'-nucleotidase / UDP-sugar diphosphatase: QRY64_17940.
  Nicotinate D-ribonucleoside <=> Nicotinate. Nicotinate D-ribonucleoside + Orthophosphate <=> Nicotinate + alpha-D-Ribose 1-phosphate + H+ (R02295, EC 2.4.2.1). Catalysed by purine-nucleoside phosphorylase: QRY64_23365; purine-nucleoside phosphorylase: deoD.
  NAD+ <=> NADP+. ATP + NAD+ <=> ADP + NADP+ (R00104, EC 2.7.1.23). Catalysed by NAD+ kinase: QRY64_08500, QRY64_26135.
  NAD+ <=> Nicotinamide. NAD+ + Histone N6-acetyl-L-lysine + H2O <=> Nicotinamide + Histone-L-lysine + O-Acetyl-ADP-ribose + H+ (R10633, EC 2.3.1.286). Catalysed by NAD-dependent protein deacetylase/lipoamidase: QRY64_17550.
  NAD+ <=> Nicotinamide. NAD+ + Protein N6-acetyl-L-lysine + H2O <=> Nicotinamide + Protein lysine + O-Acetyl-ADP-ribose + H+ (R10634, EC 2.3.1.286). Catalysed by NAD-dependent protein deacetylase/lipoamidase: QRY64_17550.
  dGDP <=> dGTP. dGTP + Pyruvate <=> dGDP + Phosphoenolpyruvate (R01858, EC 2.7.1.40). Catalysed by pyruvate kinase: QRY64_19300, pyk.
  dGDP <=> dGMP. ATP + dGMP <=> ADP + dGDP (R02090, EC 2.7.4.8). Catalysed by guanylate kinase: gmk.
  dCDP <=> dCMP. ATP + dCMP <=> ADP + dCDP (R01665, EC 2.7.4.25). Catalysed by CMP/dCMP kinase: cmk.
  4-Methyl-2-oxopentanoate <=> L-Leucine. L-Leucine + H2O + NAD+ <=> 4-Methyl-2-oxopentanoate + Ammonia + NADH + H+ (R01088, EC 1.4.1.9). Catalysed by leucine dehydrogenase: QRY64_23745.
  Links Enzyme N6-(lipoyl)lysine + 4-Methyl-2-oxopentanoate and [Dihydrolipoyllysine-residue (2-methylpropanoyl)transferase] S-(3-methylbutanoyl)dihydrolipoyllysine. 4-Methyl-2-oxopentanoate + Enzyme N6-(lipoyl)lysine <=> [Dihydrolipoyllysine-residue (2-methylpropanoyl)transferase] S-(3-methylbutanoyl)dihydrolipoyllysine + CO2 (R01702, EC 1.2.4.4). Catalysed by 2-oxoisovalerate dehydrogenase E1 component subunit alpha: bfmBAA; 2-oxoisovalerate dehydrogenase E1 component subunit beta: bfmBAB.
  L-Alanine <=> Pyruvate. L-Alanine + NAD+ + H2O <=> Pyruvate + Ammonia + NADH + H+ (R00396, EC 1.4.1.1). Catalysed by alanine dehydrogenase: ald (QRY64_05315), ald (QRY64_26040).
  L-Alanine <=> D-Alanine (R00401, EC 5.1.1.1). Catalysed by alanine racemase: alr (QRY64_03680), alr (QRY64_12535).
  2,3-Dihydroxytoluene <=> 2-Hydroxy-6-keto-2,4-heptadienoate. 2,3-Dihydroxytoluene + Oxygen <=> 2-Hydroxy-6-keto-2,4-heptadienoate (R04089, EC 1.13.11.2). Catalysed by catechol 2,3-dioxygenase: QRY64_20280, QRY64_24695.
  Formate <=> CO2. Formate + NAD+ <=> H+ + CO2 + NADH (R00519, EC 1.17.1.9). Catalysed by formate dehydrogenase major subunit: fdhF (QRY64_05300), fdhF (QRY64_20480).
  L-Citrulline <=> L-Arginine. L-Arginine + H2O <=> L-Citrulline + Ammonia (R00552, EC 3.5.3.6). Catalysed by arginine deiminase: arcA (QRY64_04425).
  N(omega)-Hydroxyarginine <=> Nitric oxide. 2 N(omega)-Hydroxyarginine + Reduced flavodoxin + 2 Oxygen <=> 2 L-Citrulline + 2 Nitric oxide + Oxidized flavodoxin + 2 H2O (R11713, EC 1.14.14.47). Catalysed by nitric-oxide synthase, bacterial: QRY64_29995.
  4-Guanidinobutanamide <=> 4-Guanidinobutanoate. 4-Guanidinobutanamide + H2O <=> 4-Guanidinobutanoate + Ammonia (R03180, EC 3.5.1.4). Catalysed by amidase: QRY64_12500.
  L-Arginine <=> D-Arginine (R00567, EC 5.1.1.10). Catalysed by amino-acid racemase: QRY64_13410, QRY64_26725.
  D-Arginine <=> 5-Guanidino-2-oxopentanoate. D-Arginine + 2-Oxo acid <=> 5-Guanidino-2-oxopentanoate + D-Amino acid (R02924, EC 2.6.1.21). Catalysed by D-alanine transaminase: dat, QRY64_28885.
  L-Arginine <=> N(omega)-Hydroxyarginine. 2 L-Arginine + 2 Reduced flavodoxin + 2 Oxygen <=> 2 N(omega)-Hydroxyarginine + 2 Oxidized flavodoxin + 2 H2O (R11712, EC 1.14.14.47). Catalysed by nitric-oxide synthase, bacterial: QRY64_29995.
  L-Citrulline <=> L-Arginine. 2 L-Arginine + 3 Reduced flavodoxin + 4 Oxygen <=> 2 L-Citrulline + 2 Nitric oxide + 3 Oxidized flavodoxin + 4 H2O (R11711, EC 1.14.14.47). Catalysed by nitric-oxide synthase, bacterial: QRY64_29995.
  Indole <=> L-Tryptophan. L-Serine + Indole <=> L-Tryptophan + H2O (R00674, EC 4.2.1.20). Catalysed by tryptophan synthase alpha chain: trpA; tryptophan synthase beta chain: trpB.
  Pyridoxamine phosphate <=> Pyridoxamine. ATP + Pyridoxamine <=> ADP + Pyridoxamine phosphate (R02493, EC 2.7.1.35). Catalysed by pyridoxine kinase: pdxK.
  D-Glucono-1,5-lactone <=> beta-D-Glucose. beta-D-Glucose + NAD+ <=> D-Glucono-1,5-lactone + NADH + H+ (R01520, EC 1.1.1.47). Catalysed by glucose 1-dehydrogenase: QRY64_26530.
  D-Glucono-1,5-lactone <=> beta-D-Glucose. beta-D-Glucose + NADP+ <=> D-Glucono-1,5-lactone + NADPH + H+ (R01521, EC 1.1.1.47). Catalysed by glucose 1-dehydrogenase: QRY64_26530.
  D-Gluconic acid <=> 6-Phospho-D-gluconate. ATP + D-Gluconic acid <=> ADP + 6-Phospho-D-gluconate (R01737, EC 2.7.1.12). Catalysed by gluconokinase: gntK (QRY64_13635), gntK (QRY64_19515).
  O-Phospho-L-serine <=> L-Cysteine. O-Phospho-L-serine + Hydrogen sulfide <=> L-Cysteine + Orthophosphate (R07274, EC 2.5.1.47). Catalysed by cysteine synthase: cysK, QRY64_16770.
  Thiamine <=> 5-(2-Hydroxyethyl)-4-methylthiazole + 4-Amino-5-hydroxymethyl-2-methylpyrimidine. Thiamine + H2O <=> 4-Amino-5-hydroxymethyl-2-methylpyrimidine + 5-(2-Hydroxyethyl)-4-methylthiazole + H+ (R02133, EC 3.5.99.2). Catalysed by thiaminase (transcriptional activator TenA): tenA (QRY64_06080), tenA (QRY64_15175).
  N-Formyl-4-amino-5-aminomethyl-2-methylpyrimidine <=> 4-Amino-5-aminomethyl-2-methylpyrimidine. N-Formyl-4-amino-5-aminomethyl-2-methylpyrimidine + H2O <=> 4-Amino-5-aminomethyl-2-methylpyrimidine + Formate (R11313, EC 3.5.1.-). Catalysed by formylaminopyrimidine deformylase: QRY64_04775.
  4-Amino-5-aminomethyl-2-methylpyrimidine <=> 4-Amino-5-hydroxymethyl-2-methylpyrimidine. 4-Amino-5-aminomethyl-2-methylpyrimidine + H2O <=> 4-Amino-5-hydroxymethyl-2-methylpyrimidine + Ammonia (R09993, EC 3.5.99.2). Catalysed by thiaminase (transcriptional activator TenA): tenA.
  Tryptamine <=> Indole-3-acetaldehyde. Tryptamine + H2O + Oxygen <=> Indole-3-acetaldehyde + Ammonia + Hydrogen peroxide (R02173, EC 1.4.3.4). Catalysed by monoamine oxidase: QRY64_11750, QRY64_12210.
  Thymine <=> Thymidine. Thymidine + Orthophosphate <=> Thymine + 2-Deoxy-D-ribose 1-phosphate (R01570, EC 2.4.2.2). Catalysed by pyrimidine-nucleoside phosphorylase: QRY64_11590, QRY64_23360.
  Thymidine <=> dTMP. ATP + Thymidine <=> ADP + dTMP (R01567, EC 2.7.1.21). Catalysed by thymidine kinase: QRY64_29440.
  dTTP <=> dTMP. dTTP + H2O <=> dTMP + Diphosphate (R11323, EC 3.6.1.-). Catalysed by nucleoside triphosphate pyrophosphatase: QRY64_25165.
  Thymidine <=> dTMP. dTMP + H2O <=> Thymidine + Orthophosphate (R01569, EC 3.1.3.5). Catalysed by 5'-nucleotidase: QRY64_23435; 5'-nucleotidase / UDP-sugar diphosphatase: QRY64_17940.
  7,8-Diaminononanoate <=> 8-Amino-7-(carboxyamino)nonanoate. 7,8-Diaminononanoate + CO2 <=> 8-Amino-7-(carboxyamino)nonanoate (R12933, EC 6.3.3.3). Catalysed by dethiobiotin synthetase: bioD.
  3-Hydroxypimeloyl-CoA <=> 3-Oxopimeloyl-CoA. 3-Hydroxypimeloyl-CoA + NAD+ <=> 3-Oxopimeloyl-CoA + NADH + H+ (R05305, EC 1.1.1.35). Catalysed by 3-hydroxyacyl-CoA dehydrogenase: QRY64_27945.
  3-Oxopimeloyl-CoA <=> Glutaryl-CoA. 3-Oxopimeloyl-CoA + CoA <=> Glutaryl-CoA + Acetyl-CoA (R05586, EC 2.3.1.16). Catalysed by acetyl-CoA acyltransferase: QRY64_27940.
  Biotin <=> Biotinyl-5'-AMP. ATP + Biotin <=> Diphosphate + Biotinyl-5'-AMP (R01074, EC 6.3.4.15). Catalysed by BirA family transcriptional regulator, biotin operon repressor / biotin---[acetyl-CoA-carboxylase] ligase: QRY64_10100.
  Biotinyl-5'-AMP <=> Holo-[carboxylase]. Biotinyl-5'-AMP + Apo-[carboxylase] <=> AMP + Holo-[carboxylase] (R05145, EC 6.3.4.15). Catalysed by BirA family transcriptional regulator, biotin operon repressor / biotin---[acetyl-CoA-carboxylase] ligase: QRY64_10100.
  HCO3- <=> CO2. HCO3- + H+ <=> CO2 + H2O (R10092, EC 4.2.1.1). Catalysed by carbonic anhydrase: QRY64_26920; carbonic anhydrase: QRY64_26755.
  Starch <=> Dextrin. Starch <=> Dextrin + Maltose (R02112, EC 3.2.1.1, 3.2.1.133). Catalysed by alpha-amylase: amyS (QRY64_20070); cyclomaltodextrinase / maltogenic alpha-amylase / neopullulanase: QRY64_22975.
  Cyclomaltodextrin <=> Maltodextrin. Cyclomaltodextrin + H2O <=> Maltodextrin (R03122, EC 3.2.1.54). Catalysed by cyclomaltodextrinase / maltogenic alpha-amylase / neopullulanase: QRY64_22975.
  Maltodextrin <=> Maltose. Maltodextrin + H2O <=> Maltose (R11262, EC 3.2.1.1, 3.2.1.133). Catalysed by alpha-amylase: amyS; cyclomaltodextrinase / maltogenic alpha-amylase / neopullulanase: QRY64_22975.
  Maltose <=> D-Glucose. Maltose + H2O <=> 2 D-Glucose (R00028, EC 3.2.1.20). Catalysed by alpha-glucosidase: QRY64_04460.
  S-Adenosyl-L-homocysteine <=> S-Inosyl-L-homocysteine. S-Adenosyl-L-homocysteine + H2O <=> S-Inosyl-L-homocysteine + Ammonia (R00193, EC 3.5.4.28). Catalysed by 5-methylthioadenosine/S-adenosylhomocysteine deaminase: QRY64_11430.
  Tetrahydrobiopterin <=> 4a-Hydroxytetrahydrobiopterin. L-Phenylalanine + Tetrahydrobiopterin + Oxygen <=> L-Tyrosine + 4a-Hydroxytetrahydrobiopterin (R07211, EC 1.14.16.1). Catalysed by phenylalanine-4-hydroxylase: QRY64_24685.
  4a-Hydroxytetrahydrobiopterin <=> Dihydrobiopterin. 4a-Hydroxytetrahydrobiopterin <=> Dihydrobiopterin + H2O (R04734, EC 4.2.1.96). Catalysed by 4a-hydroxytetrahydrobiopterin dehydratase: QRY64_24690.
  Tetrahydrobiopterin <=> 7,8-Dihydrobiopterin. Tetrahydrobiopterin + NADP+ <=> 7,8-Dihydrobiopterin + NADPH + H+ (R11765, EC 1.5.1.3). Catalysed by dihydrofolate reductase: dfrA.
  Naringenin 7-O-beta-D-glucoside <=> Naringin. Naringin + H2O <=> Naringenin 7-O-beta-D-glucoside + beta-L-Rhamnose (R13064, EC 3.2.1.40). Catalysed by alpha-L-rhamnosidase: QRY64_13475.
  Tyramine <=> 4-Hydroxyphenylacetaldehyde. Tyramine + H2O + Oxygen <=> 4-Hydroxyphenylacetaldehyde + Ammonia + Hydrogen peroxide (R02382, EC 1.4.3.4). Catalysed by monoamine oxidase: QRY64_11750, QRY64_12210.
  (2S)-3-Sulfolactaldehyde <=> (S)-3-Sulfolactate. (2S)-3-Sulfolactaldehyde + NAD+ + H2O <=> (S)-3-Sulfolactate + NADH + H+ (R11677, EC 1.2.1.97). Catalysed by 3-sulfolactaldehyde dehydrogenase: QRY64_13725.
  N-Acylsphingosine <=> Sphingomyelin. Sphingomyelin + H2O <=> N-Acylsphingosine + Choline phosphate (R02541, EC 3.1.4.12). Catalysed by sphingomyelin phosphodiesterase: sph (QRY64_05735).
  Reduced FMN <=> FMN. Reduced FMN + NADP+ <=> FMN + NADPH + H+ (R05706, EC 1.5.1.38). Catalysed by FMN reductase (NADPH): nfsA (QRY64_10520).
  S-(Hydroxymethyl)glutathione <=> S-Formylglutathione. S-(Hydroxymethyl)glutathione + NAD+ <=> S-Formylglutathione + NADH + H+ (R06983, EC 1.1.1.284). Catalysed by S-(hydroxymethyl)glutathione dehydrogenase / alcohol dehydrogenase: QRY64_17735.
  Molybdoenzyme molybdenum cofactor <=> Guanylyl molybdenum cofactor. Molybdoenzyme molybdenum cofactor + GTP <=> Guanylyl molybdenum cofactor + Diphosphate (R11581, EC 2.7.7.77). Catalysed by molybdenum cofactor guanylyltransferase: QRY64_26770.
  Dopamine <=> 3,4-Dihydroxyphenylacetaldehyde. Dopamine + H2O + Oxygen <=> 3,4-Dihydroxyphenylacetaldehyde + Ammonia + Hydrogen peroxide (R04300, EC 1.4.3.4). Catalysed by monoamine oxidase: QRY64_11750, QRY64_12210.
  3-Methoxytyramine <=> 3-Methoxy-4-hydroxyphenylacetaldehyde. 3-Methoxytyramine + H2O + Oxygen <=> 3-Methoxy-4-hydroxyphenylacetaldehyde + Hydrogen peroxide + Ammonia (R04890, EC 1.4.3.4). Catalysed by monoamine oxidase: QRY64_11750, QRY64_12210.
  5-Oxoproline <=> L-Glutamate. ATP + 5-Oxoproline + 2 H2O <=> ADP + Orthophosphate + L-Glutamate (R00251, EC 3.5.2.9). Catalysed by 5-oxoprolinase (ATP-hydrolysing) subunit A: pxpA (QRY64_17570).
  Propanoate <=> Propanoyl-CoA. ATP + Propanoate + CoA <=> AMP + Diphosphate + Propanoyl-CoA (R00925, EC 6.2.1.1). Catalysed by acetyl-CoA synthetase: QRY64_14815, QRY64_26150, acsA.
  Propanoate <=> Propanoyl phosphate. ATP + Propanoate <=> ADP + Propanoyl phosphate (R01353, EC 2.7.2.1). Catalysed by acetate kinase: ackA.
  D-Tagatose 6-phosphate <=> D-Tagatose 1,6-bisphosphate. D-Tagatose 6-phosphate + ATP <=> D-Tagatose 1,6-bisphosphate + ADP (R03236, EC 2.7.1.11). Catalysed by 6-phosphofructokinase 1: pfkA.
  D-Tagatose 6-phosphate <=> D-Tagatose 1,6-bisphosphate. CTP + D-Tagatose 6-phosphate <=> CDP + D-Tagatose 1,6-bisphosphate (R03237, EC 2.7.1.11). Catalysed by 6-phosphofructokinase 1: pfkA.
  D-Tagatose 6-phosphate <=> D-Tagatose 1,6-bisphosphate. UTP + D-Tagatose 6-phosphate <=> UDP + D-Tagatose 1,6-bisphosphate (R03238, EC 2.7.1.11). Catalysed by 6-phosphofructokinase 1: pfkA.
  D-Tagatose 6-phosphate <=> D-Tagatose 1,6-bisphosphate. ITP + D-Tagatose 6-phosphate <=> IDP + D-Tagatose 1,6-bisphosphate (R03239, EC 2.7.1.11). Catalysed by 6-phosphofructokinase 1: pfkA.
  myo-Inositol 4-phosphate <=> myo-Inositol. myo-Inositol 4-phosphate + H2O <=> myo-Inositol + Orthophosphate (R01186, EC 3.1.3.25). Catalysed by myo-inositol-1(or 4)-monophosphatase: QRY64_22675.
  Agmatine <=> N-Carbamoylputrescine. Agmatine + H2O <=> N-Carbamoylputrescine + Ammonia (R01416, EC 3.5.3.12). Catalysed by agmatine deiminase: QRY64_20085, QRY64_20120.
  4-Aminobutyraldehyde <=> 4-Aminobutanoate. 4-Aminobutyraldehyde + NADP+ + H2O <=> 4-Aminobutanoate + NADPH + H+ (R01986, EC 1.2.1.3). Catalysed by aldehyde dehydrogenase (NAD+): QRY64_08855, QRY64_16255, dhaS.
  4-Aminobutyraldehyde <=> 4-Aminobutanoate. 4-Aminobutyraldehyde + NAD+ + H2O <=> 4-Aminobutanoate + NADH + H+ (R02549, EC 1.2.1.3). Catalysed by aldehyde dehydrogenase (NAD+): QRY64_08855, QRY64_16255, dhaS.
  Putrescine <=> N-Acetylputrescine. Acetyl-CoA + Putrescine <=> CoA + N-Acetylputrescine (R01154, EC 2.3.1.57). Catalysed by diamine N-acetyltransferase: QRY64_00840, QRY64_12230, QRY64_16135, speG (QRY64_28305).
  5-Hydroxy-N-formylkynurenine <=> 5-Hydroxykynurenine. 5-Hydroxy-N-formylkynurenine + H2O <=> 5-Hydroxykynurenine + Formate (R04911, EC 3.5.1.9). Catalysed by arylformamidase: kynB.
  L-Noradrenaline <=> 3,4-Dihydroxymandelaldehyde. L-Noradrenaline + H2O + Oxygen <=> 3,4-Dihydroxymandelaldehyde + Ammonia + Hydrogen peroxide (R02532, EC 1.4.3.4). Catalysed by monoamine oxidase: QRY64_11750, QRY64_12210.
  3,4-Dihydroxymandelaldehyde <=> L-Adrenaline. L-Adrenaline + H2O + Oxygen <=> 3,4-Dihydroxymandelaldehyde + Methylamine + Hydrogen peroxide (R02919, EC 1.4.3.4). Catalysed by monoamine oxidase: QRY64_11750, QRY64_12210.
  L-Metanephrine <=> 3-Methoxy-4-hydroxyphenylglycolaldehyde. L-Metanephrine + H2O + Oxygen <=> 3-Methoxy-4-hydroxyphenylglycolaldehyde + Hydrogen peroxide + Methylamine (R04894, EC 1.4.3.4). Catalysed by monoamine oxidase: QRY64_11750, QRY64_12210.
  3,4-Dihydroxymandelaldehyde <=> 3,4-Dihydroxyphenylethyleneglycol. 3,4-Dihydroxyphenylethyleneglycol + NAD+ <=> 3,4-Dihydroxymandelaldehyde + NADH + H+ (R04880, EC 1.1.1.1). Catalysed by alcohol dehydrogenase: eutG, QRY64_20165; S-(hydroxymethyl)glutathione dehydrogenase / alcohol dehydrogenase: QRY64_17735; acetaldehyde dehydrogenase / alcohol dehydrogenase: adhE; alcohol dehydrogenase, propanol-preferring: adhP.
  L-Normetanephrine <=> 3-Methoxy-4-hydroxyphenylglycolaldehyde. L-Normetanephrine + H2O + Oxygen <=> 3-Methoxy-4-hydroxyphenylglycolaldehyde + Ammonia + Hydrogen peroxide (R04893, EC 1.4.3.4). Catalysed by monoamine oxidase: QRY64_11750, QRY64_12210.
  L-Glutamate 5-semialdehyde <=> L-Glutamate. L-Glutamate 5-semialdehyde + NAD+ + H2O <=> L-Glutamate + NADH + H+ (R00245, EC 1.2.1.88). Catalysed by 1-pyrroline-5-carboxylate dehydrogenase: pruA.
  3'-Phosphoadenylyl sulfate <=> Adenylyl sulfate. 3'-Phosphoadenylyl sulfate + H2O <=> Adenylyl sulfate + Orthophosphate (R00508, EC 3.1.3.7). Catalysed by bifunctional oligoribonuclease and PAP phosphatase NrnA: QRY64_25945.
  Raffinose <=> Melibiose. Raffinose + H2O <=> Melibiose + D-Fructose (R02410, EC 3.2.1.26). Catalysed by beta-fructofuranosidase: QRY64_06220.
  Stachyose <=> D-Gal alpha 1->6D-Gal alpha 1->6D-Glucose. Stachyose + H2O <=> D-Gal alpha 1->6D-Gal alpha 1->6D-Glucose + D-Fructose (R03635, EC 3.2.1.26). Catalysed by beta-fructofuranosidase: QRY64_06220.
  sn-Glycerol 3-phosphate <=> Glycerone phosphate. sn-Glycerol 3-phosphate + NAD+ <=> Glycerone phosphate + NADH + H+ (R00842, EC 1.1.1.94). Catalysed by glycerol-3-phosphate dehydrogenase (NAD(P)+): gpsA (QRY64_09940).
  sn-Glycerol 3-phosphate <=> Glycerone phosphate. sn-Glycerol 3-phosphate + NADP+ <=> Glycerone phosphate + NADPH + H+ (R00844, EC 1.1.1.94). Catalysed by glycerol-3-phosphate dehydrogenase (NAD(P)+): gpsA.
  sn-Glycerol 3-phosphate <=> Glycerol. ATP + Glycerol <=> ADP + sn-Glycerol 3-phosphate (R00847, EC 2.7.1.30). Catalysed by glycerol kinase: glpK (QRY64_07695).
  sn-Glycerol 3-phosphate <=> Glycerone phosphate. sn-Glycerol 3-phosphate + FAD <=> Glycerone phosphate + FADH2 (R00848, EC 1.1.5.3). Catalysed by glycerol-3-phosphate dehydrogenase: glpD (QRY64_07700).
  sn-Glycerol 3-phosphate <=> 1-Acyl-sn-glycerol 3-phosphate. Acyl phosphate + sn-Glycerol 3-phosphate <=> 1-Acyl-sn-glycerol 3-phosphate + Orthophosphate (R12241, EC 2.3.1.275). Catalysed by acyl phosphate:glycerol-3-phosphate acyltransferase: plsY (QRY64_20635).
  1,2-Diacyl-sn-glycerol <=> Phosphatidate. ATP + 1,2-Diacyl-sn-glycerol <=> ADP + Phosphatidate (R02240, EC 2.7.1.107). Catalysed by diacylglycerol kinase (ATP): QRY64_04180.
  1,2-Diacyl-sn-glycerol <=> 3-D-Glucosyl-1,2-diacylglycerol. UDP-glucose + 1,2-Diacyl-sn-glycerol <=> UDP + 3-D-Glucosyl-1,2-diacylglycerol (R02689, EC 2.4.1.315). Catalysed by processive 1,2-diacylglycerol beta-glucosyltransferase: QRY64_04855.
  3-D-Glucosyl-1,2-diacylglycerol <=> Diglucosyldiacylglycerol. 3-D-Glucosyl-1,2-diacylglycerol + UDP-glucose <=> Diglucosyldiacylglycerol + UDP (R04377, EC 2.4.1.315). Catalysed by processive 1,2-diacylglycerol beta-glucosyltransferase: QRY64_04855.
  Diglucosyldiacylglycerol <=> Glycerophosphoglycoglycerolipid. Phosphatidylglycerol + Diglucosyldiacylglycerol <=> 1,2-Diacyl-sn-glycerol + Glycerophosphoglycoglycerolipid (R05081, EC 2.7.8.20). Catalysed by lipoteichoic acid synthase: QRY64_09510, QRY64_16800, QRY64_21455, QRY64_28880.
  alpha-Kojibiosyldiacylglycerol <=> Glycerophosphoglycoglycerolipid. Phosphatidylglycerol + alpha-Kojibiosyldiacylglycerol <=> 1,2-Diacyl-sn-glycerol + Glycerophosphoglycoglycerolipid (R10849, EC 2.7.8.20). Catalysed by lipoteichoic acid synthase: QRY64_09510, QRY64_16800, QRY64_21455, QRY64_28880.
  N-Acetyl-D-glucosamine 6-phosphate <=> D-Glucosamine 6-phosphate. N-Acetyl-D-glucosamine 6-phosphate + H2O <=> D-Glucosamine 6-phosphate + Acetate (R02059, EC 3.5.1.25). Catalysed by N-acetylglucosamine-6-phosphate deacetylase: nagA (QRY64_23190).
  N-Acetyl-D-glucosamine 6-phosphate <=> N-Acetylmuramic acid 6-phosphate. (R)-Lactate + N-Acetyl-D-glucosamine 6-phosphate <=> N-Acetylmuramic acid 6-phosphate + H2O (R08555, EC 4.2.1.126). Catalysed by N-acetylmuramic acid 6-phosphate etherase: murQ (QRY64_06550).
  3-(Methylthio)propanoate <=> 1,2-Dihydroxy-5-(methylthio)pent-1-en-3-one. 1,2-Dihydroxy-5-(methylthio)pent-1-en-3-one + Oxygen <=> 3-(Methylthio)propanoate + Formate + CO (R07363, EC 1.13.11.53). Catalysed by 1,2-dihydroxy-3-keto-5-methylthiopentene dioxygenase: QRY64_23110.
  CDP-diacylglycerol <=> Phosphatidylglycerophosphate. CDP-diacylglycerol + sn-Glycerol 3-phosphate <=> CMP + Phosphatidylglycerophosphate (R01801, EC 2.7.8.5). Catalysed by CDP-diacylglycerol---glycerol-3-phosphate 3-phosphatidyltransferase: pgsA (QRY64_21545).
  Phosphatidylglycerophosphate <=> Phosphatidylglycerol. Phosphatidylglycerophosphate + H2O <=> Phosphatidylglycerol + Orthophosphate (R02029, EC 3.1.3.27). Catalysed by phosphatidylglycerophosphatase: QRY64_24590.
  Cardiolipin <=> Phosphatidylglycerol. 2 Phosphatidylglycerol <=> Cardiolipin + Glycerol (R07390, EC 2.7.8.-). Catalysed by cardiolipin synthase A/B: QRY64_05475, QRY64_08455, QRY64_11135, cls (QRY64_12415), cls (QRY64_29520).
  D-Glucose 6-phosphate <=> D-Glucose. ATP + D-Glucose <=> ADP + D-Glucose 6-phosphate (R00299, EC 2.7.1.2). Catalysed by glucokinase: glcK.
  D-Glucose 6-phosphate <=> D-Fructose 6-phosphate (R00771, EC 5.3.1.9). Catalysed by glucose-6-phosphate isomerase: QRY64_27445.
  D-Ornithine <=> 5-Amino-2-oxopentanoic acid. D-Ornithine + 2-Oxo acid <=> 5-Amino-2-oxopentanoic acid + D-Amino acid (R02459, EC 2.6.1.21). Catalysed by D-alanine transaminase: dat, QRY64_28885.
  Cys-Gly <=> Glycine + L-Cysteine. Cys-Gly + H2O <=> L-Cysteine + Glycine (R00899, EC 3.4.11.1, 3.4.13.-). Catalysed by leucyl aminopeptidase: pepA (QRY64_27560); dipeptidase D: pepD (QRY64_14695).
  R-S-Cysteinylglycine <=> S-Substituted L-cysteine. R-S-Cysteinylglycine + H2O <=> S-Substituted L-cysteine + Glycine (R04951, EC 3.4.11.1, 3.4.13.-). Catalysed by leucyl aminopeptidase: pepA; dipeptidase D: pepD.
  Glutathione disulfide <=> Glutathione. Hydrogen peroxide + 2 Glutathione <=> Glutathione disulfide + 2 H2O (R00274, EC 1.11.1.9). Catalysed by glutathione peroxidase: bsaA (QRY64_12820).
  L-Fuculose 1-phosphate <=> Glycerone phosphate. L-Fuculose 1-phosphate <=> Glycerone phosphate + (S)-Lactaldehyde (R02262, EC 4.1.2.17). Catalysed by L-fuculose-phosphate aldolase: QRY64_04305.
  L-Fucose <=> L-Fucono-1,5-lactone. L-Fucose + NAD+ <=> L-Fucono-1,5-lactone + NADH + H+ (R08926, EC 1.1.1.122). Catalysed by D-threo-aldose 1-dehydrogenase: QRY64_19705.

The pathway described above: Metabolic pathways - Bacillus albus
KEGG pathway balu01100
